Reactions with no subsystem in Clostridium tertium (metagenomic species pangenome msp_1046) (part 3 of 3)
Subsystem of Gut microbiome atlas model msp_1046, a genome-scale metabolic model of Clostridium tertium (metagenomic species pangenome msp_1046). It holds 434 reactions.

- NADPH + H+ + 3-oxo-cis-vacc-11-enoyl-[acyl-carrier protein] => NADP + (R)-3-hydroxy-cis-vacc-11-enoyl-[acyl-carrier protein] in the cytosol. 3-oxoacyl-[acyl-carrier-protein] reductase (n-C18:1) (EC 1.1.1.100), no gene assigned.
- NADPH + H+ + Acetoacetyl-ACP => NADP + (R)-3-Hydroxyacyl-[acyl-carrier protein] in the cytosol. 3-oxoacyl-[acyl-carrier-protein] reductase (n-C4:0) (EC 1.1.1.100), no gene assigned.
- H2O + Arbutin-6P => D-glucose-6-phosphate + Quinol in the cytosol. Arbutin 6-phosphate glucohydrolase (EC 3.2.1.86), no gene assigned.
- H2O + N-Acetyl-D-galactosamine 1-phosphate => Phosphate + H+ + N-Acetyl-D-chondrosamine in the cytosol. N-acetyl-D-galactosamine 1-phosphatase (periplasm) (EC 3.1.3.10), no gene assigned.
- H2O + N-Acetyl-D-glucosamine1-phosphate => Phosphate + H+ + N-Acetyl-D-glucosamine in the cytosol. N-acetyl-D-glucosamine 1-phosphatase (periplasm) (EC 3.1.3.10), no gene assigned.
- H2O + NAD + AIR => NADH + 2 Formate + 4 H+ + 4-Amino-5-phosphomethyl-2-methylpyrimidine in the cytosol. 4-amino-2-methyl-5-phosphomethylpyrimidine synthetase, no gene assigned.
- S-Adenosyl-L-methionine + S + Dethiobiotin => L-Methionine + H+ + BIOT + 5'-Deoxyadenosine in the cytosol. Biotin synthase (EC 2.8.1.6), no gene assigned.
- 2 S-Adenosyl-L-methionine + Phosphatidylglycerol dihexadec-9-enoyl => 2 S-Adenosyl-homocysteine + 2 H+ + cyclopropane phosphatidylglycerol dihexadec-9,10-cyclo-anoyl in the cytosol. cyclopropane fatty acid synthase (Phosphatidylglycerol, n-C16:0) (EC 2.1.1.79), no gene assigned.
- 2 S-Adenosyl-L-methionine + Phosphatidylglycerol dioctadec-11-enoyl => 2 S-Adenosyl-homocysteine + 2 H+ + cyclopropane phosphatidylglycerol dioctadec-11,12-cyclo-anoyl in the cytosol. cyclopropane fatty acid synthase (Phosphatidylglycerol, n-C18:0) (EC 2.1.1.79), no gene assigned.
- ATP + 1,2-Diacyl-sn-glycerol didodecanoyl => ADP + 1,2-didodecanoyl-sn-glycerol 3-phosphate in the cytosol. diacylglycerol kinase (n-C12:0) (EC 2.7.1.107), no gene assigned.
- ATP + 1,2-Diacyl-sn-glycerol ditetradecanoyl => ADP + 1,2-ditetradecanoyl-sn-glycerol 3-phosphate in the cytosol. diacylglycerol kinase (n-C14:0) (EC 2.7.1.107), no gene assigned.
- ATP + 1,2-Diacyl-sn-glycerol ditetradec-7-enoyl => ADP + 1,2-ditetradec-7-enoyl-sn-glycerol 3-phosphate in the cytosol. diacylglycerol kinase (n-C14:1) (EC 2.7.1.107), no gene assigned.
- ATP + 1,2-Diacyl-sn-glycerol dihexadecanoyl => ADP + 1,2-dihexadecanoyl-sn-glycerol 3-phosphate in the cytosol. diacylglycerol kinase (n-C16:0) (EC 2.7.1.107), no gene assigned.
- ATP + 1,2-Diacyl-sn-glycerol dihexadec-9-enoyl => ADP + 1,2-dihexadec-9-enoyl-sn-glycerol 3-phosphate in the cytosol. diacylglycerol kinase (n-C16:1) (EC 2.7.1.107), no gene assigned.
- ATP + 1,2-Diacyl-sn-glycerol dioctadecanoyl => ADP + 1,2-dioctadecanoyl-sn-glycerol 3-phosphate in the cytosol. diacylglycerol kinase (n-C18:0) (EC 2.7.1.107), no gene assigned.
- ATP + 1,2-Diacyl-sn-glycerol dioctadec-11-enoyl => ADP + 1,2-dioctadec-11-enoyl-sn-glycerol 3-phosphate in the cytosol. diacylglycerol kinase (n-C18:1) (EC 2.7.1.107), no gene assigned.
- NADH + H+ + trans-3-cis-5-dodecenoyl-[acyl-carrier protein] => NAD + cis-dodec-5-enoyl-[acyl-carrier protein] in the cytosol. enoyl-[acyl-carrier-protein] reductase (NADH) (n-C12:1) (EC 1.3.1.9), no gene assigned.
- NADH + H+ + trans-3-cis-7-myristoleoyl-[acyl-carrier protein] => NAD + Tetradecenoyl-ACP in the cytosol. enoyl-[acyl-carrier-protein] reductase (NADH) (n-C14:1) (EC 1.3.1.9), no gene assigned.
- NADH + H+ + trans-3-cis-9-palmitoleoyl-[acyl-carrier protein] => NAD + Hexadecenoyl-ACP in the cytosol. enoyl-[acyl-carrier-protein] reductase (NADH) (n-C16:1) (EC 1.3.1.9), no gene assigned.
- NADH + H+ + trans-octadec-2-enoyl-[acyl-carrier protein] => NAD + Octadecanoyl-ACP in the cytosol. enoyl-[acyl-carrier-protein] reductase (NADH) (n-C18:0) (EC 1.3.1.9), no gene assigned.
- NADH + H+ + trans-3-cis-11-vacceoyl-[acyl-carrier protein] => NAD + Octadecenoyl-ACP in the cytosol. enoyl-[acyl-carrier-protein] reductase (NADH) (n-C18:1) (EC 1.3.1.9), no gene assigned.
- H2O + (2E)-Octadecenoyl-CoA => (S)-3-Hydroxyoctadecanoyl-CoA in the cytosol. 3-hydroxyacyl-CoA dehydratase (3-hydroxyoctadecanoyl-CoA) (EC 4.2.1.17), no gene assigned.
- H2O + Glycerophosphoserine => L-Serine + Glycerol-3-phosphate in the cytosol. Glycerophosphodiester phosphodiesterase (Glycerophosphoserine) (EC 3.1.4.46), no gene assigned.
- L-Serine + CDP-diacylglycerol => CMP + phosphatidylserine (Ecoli) in the cytosol. Phosphatidylserine syntase (Ecoli) (EC 2.7.8.8), no gene assigned.
- H+ + phosphatidylserine (Ecoli) => CO2 + Phosphatidylethanolamine (Ecoli) in the cytosol. Phosphatidylserine decarboxylase (Ecoli) (EC 4.1.1.65), no gene assigned.
- H2O + 1-Acyl-sn-glycero-3-phosphoethanolamine dodecanoyl => H+ + Glycerophosphoethanolamine + ddca in the cytosol. Lysophospholipase L1 (2-acylglycerophosphoethanolamine, n-C12:0) (periplasm) (EC 3.1.1.5), no gene assigned.
- H2O + 1-Acyl-sn-glycero-3-phosphoethanolamine tetradecanoyl => H+ + Glycerophosphoethanolamine + Myristic acid in the cytosol. Lysophospholipase L1 (2-acylglycerophosphoethanolamine, n-C14:0) (periplasm) (EC 3.1.1.5), no gene assigned.
- H2O + 1-Acyl-sn-glycero-3-phosphoethanolamine tetradec-7-enoyl => H+ + Glycerophosphoethanolamine + tetradecenoate in the cytosol. Lysophospholipase L1 (2-acylglycerophosphoethanolamine, n-C14:1) (periplasm) (EC 3.1.1.5), no gene assigned.
- H2O + 1-Acyl-sn-glycero-3-phosphoethanolamine hexadecanoyl => H+ + Palmitate + Glycerophosphoethanolamine in the cytosol. Lysophospholipase L1 (2-acylglycerophosphoethanolamine, n-C16:0) (periplasm) (EC 3.1.1.5), no gene assigned.
- H2O + 1-Acyl-sn-glycero-3-phosphoethanolamine hexadec-9-enoyl => H+ + Glycerophosphoethanolamine + hexadecenoate in the cytosol. Lysophospholipase L1 (2-acylglycerophosphoethanolamine, n-C16:1) (periplasm) (EC 3.1.1.5), no gene assigned.
- H2O + H+ + L-2-Lysophosphatidylethanolamine => Glycerophosphoethanolamine + ocdca in the cytosol. Lysophospholipase L1 (2-acylglycerophosphoethanolamine, n-C18:0) (periplasm) (EC 3.1.1.5), no gene assigned.
- H2O + L-2-Lysophosphatidylethanolamine => H+ + Glycerophosphoethanolamine + octadecenoate in the cytosol. Lysophospholipase L1 (2-acylglycerophosphoethanolamine, n-C18:1) (periplasm) (EC 3.1.1.5), no gene assigned.
- H2O + 1-Acyl-sn-glycero-3-phosphoglycerol dodecanoyl => H+ + ddca + Glycerophosphoglycerol in the cytosol. Lysophospholipase L1 (2-acylglycerophosphoglycerol, n-C12:0) (periplasm) (EC 3.1.1.5), no gene assigned.
- H2O + Glycerophosphoglycerol => Glycerol-3-phosphate + Glycerol in the cytosol. Glycerophosphodiester phosphodiesterase (Glycerophosphoglycerol) (EC 3.1.4.46), no gene assigned.
- H2O + 1-Acyl-sn-glycero-3-phosphoglycerol tetradecanoyl => H+ + Glycerophosphoglycerol + Myristic acid in the cytosol. Lysophospholipase L1 (2-acylglycerophosphoglycerol, n-C14:0) (periplasm) (EC 3.1.1.5), no gene assigned.
- H2O + 1-Acyl-sn-glycero-3-phosphoglycerol tetradec-7-enoyl => H+ + Glycerophosphoglycerol + tetradecenoate in the cytosol. Lysophospholipase L1 (2-acylglycerophosphoglycerol, n-C14:1) (periplasm) (EC 3.1.1.5), no gene assigned.
- H2O + 1-Acyl-sn-glycero-3-phosphoglycerol hexadecanoyl => H+ + Palmitate + Glycerophosphoglycerol in the cytosol. Lysophospholipase L1 (2-acylglycerophosphoglycerol, n-C16:0) (periplasm) (EC 3.1.1.5), no gene assigned.
- H2O + 1-Acyl-sn-glycero-3-phosphoglycerol hexadec-9-enoyl => H+ + Glycerophosphoglycerol + hexadecenoate in the cytosol. Lysophospholipase L1 (2-acylglycerophosphoglycerol, n-C16:1) (periplasm) (EC 3.1.1.5), no gene assigned.
- H2O + 1-Acyl-sn-glycero-3-phosphoglycerol octadecanoyl => H+ + ocdca + Glycerophosphoglycerol in the cytosol. Lysophospholipase L1 (2-acylglycerophosphoglycerol, n-C18:0) (periplasm) (EC 3.1.1.5), no gene assigned.
- H2O + 1-Acyl-sn-glycero-3-phosphoglycerol octadec-11-enoyl => H+ + Glycerophosphoglycerol + octadecenoate in the cytosol. Lysophospholipase L1 (2-acylglycerophosphoglycerol, n-C18:1) (periplasm) (EC 3.1.1.5), no gene assigned.
- H2O + 2-dodecanoyl-sn-glycerol 3-phosphate => H+ + Glycerol-3-phosphate + ddca in the cytosol. Lysophospholipase L2 (2-acylglycerophosphotidate, n-C12:0) (EC 3.1.1.5), no gene assigned.
- H2O + 2-tetradecanoyl-sn-glycerol 3-phosphate => H+ + Glycerol-3-phosphate + Myristic acid in the cytosol. Lysophospholipase L2 (2-acylglycerophosphotidate, n-C14:0) (EC 3.1.1.5), no gene assigned.
- H2O + 2-tetradec-7-enoyl-sn-glycerol 3-phosphate => H+ + Glycerol-3-phosphate + tetradecenoate in the cytosol. Lysophospholipase L2 (2-acylglycerophosphotidate, n-C14:1) (EC 3.1.1.5), no gene assigned.
- H2O + 2-hexadecanoyl-sn-glycerol 3-phosphate => H+ + Glycerol-3-phosphate + Palmitate in the cytosol. Lysophospholipase L2 (2-acylglycerophosphotidate, n-C16:0) (EC 3.1.1.5), no gene assigned.
- H2O + 2-hexadec-9-enoyl-sn-glycerol 3-phosphate => H+ + Glycerol-3-phosphate + hexadecenoate in the cytosol. Lysophospholipase L2 (2-acylglycerophosphotidate, n-C16:1) (EC 3.1.1.5), no gene assigned.
- H2O + 2-octadecanoyl-sn-glycerol 3-phosphate => H+ + Glycerol-3-phosphate + ocdca in the cytosol. Lysophospholipase L2 (2-acylglycerophosphotidate, n-C18:0) (EC 3.1.1.5), no gene assigned.
- H2O + 2-octadec-11-enoyl-sn-glycerol 3-phosphate => H+ + Glycerol-3-phosphate + octadecenoate in the cytosol. Lysophospholipase L2 (2-acylglycerophosphotidate, n-C18:1) (EC 3.1.1.5), no gene assigned.
- H2O + 2-Acyl-sn-glycero-3-phosphoethanolamine dodecanoyl => H+ + Glycerophosphoethanolamine + ddca in the cytosol. Lysophospholipase L2 (2-acylglycerophosphoethanolamine, n-C12:0) (EC 3.1.1.5), no gene assigned.
- H2O + 2-Acyl-sn-glycero-3-phosphoethanolamine tetradecanoyl => H+ + Glycerophosphoethanolamine + Myristic acid in the cytosol. Lysophospholipase L2 (2-acylglycerophosphoethanolamine, n-C14:0) (EC 3.1.1.5), no gene assigned.
- H2O + 2-Acyl-sn-glycero-3-phosphoethanolamine tetradec-7-enoyl => H+ + Glycerophosphoethanolamine + tetradecenoate in the cytosol. Lysophospholipase L2 (2-acylglycerophosphoethanolamine, n-C14:1) (EC 3.1.1.5), no gene assigned.
- H2O + 2-Acyl-sn-glycero-3-phosphoethanolamine (n-C16:0) => H+ + Palmitate + Glycerophosphoethanolamine in the cytosol. Lysophospholipase L2 (2-acylglycerophosphoethanolamine, n-C16:0) (EC 3.1.1.5), no gene assigned.
- H2O + 2-Acyl-sn-glycero-3-phosphoethanolamine hexadec-9-enoyl => H+ + Glycerophosphoethanolamine + hexadecenoate in the cytosol. Lysophospholipase L2 (2-acylglycerophosphoethanolamine, n-C16:1) (EC 3.1.1.5), no gene assigned.
- H2O + 2-Acyl-sn-glycero-3-phosphoethanolamine (n-C18:0) => H+ + Glycerophosphoethanolamine + ocdca in the cytosol. Lysophospholipase L2 (2-acylglycerophosphoethanolamine, n-C18:0) (EC 3.1.1.5), no gene assigned.
- H2O + 2-Acyl-sn-glycero-3-phosphoethanolamine octadec-11-enoyl => H+ + Glycerophosphoethanolamine + octadecenoate in the cytosol. Lysophospholipase L2 (2-acylglycerophosphoethanolamine, n-C18:1) (EC 3.1.1.5), no gene assigned.
- H2O + 2-Acyl-sn-glycero-3-phosphoglycerol dodecanoyl => H+ + ddca + Glycerophosphoglycerol in the cytosol. Lysophospholipase L2 (2-acylglycerophosphoglycerol, n-C12:0) (EC 3.1.1.5), no gene assigned.
- H2O + 2-Acyl-sn-glycero-3-phosphoglycerol tetradecanoyl => H+ + Glycerophosphoglycerol + Myristic acid in the cytosol. Lysophospholipase L2 (2-acylglycerophosphoglycerol, n-C14:0) (EC 3.1.1.5), no gene assigned.
- H2O + 2-Acyl-sn-glycero-3-phosphoglycerol tetradec-7-enoyl => H+ + Glycerophosphoglycerol + tetradecenoate in the cytosol. Lysophospholipase L2 (2-acylglycerophosphoglycerol, n-C14:1) (EC 3.1.1.5), no gene assigned.
- H2O + 2-Acyl-sn-glycero-3-phosphoglycerol hexadecanoyl => H+ + Palmitate + Glycerophosphoglycerol in the cytosol. Lysophospholipase L2 (2-acylglycerophosphoglycerol, n-C16:0) (EC 3.1.1.5), no gene assigned.
- H2O + 2-Acyl-sn-glycero-3-phosphoglycerol hexadec-9-enoyl => H+ + Glycerophosphoglycerol + hexadecenoate in the cytosol. Lysophospholipase L2 (2-acylglycerophosphoglycerol, n-C16:1) (EC 3.1.1.5), no gene assigned.
- H2O + 2-Acyl-sn-glycero-3-phosphoglycerol octadecanoyl => H+ + ocdca + Glycerophosphoglycerol in the cytosol. Lysophospholipase L2 (2-acylglycerophosphoglycerol, n-C18:0) (EC 3.1.1.5), no gene assigned.
- H2O + 2-Acyl-sn-glycero-3-phosphoglycerol octadec-11-enoyl => H+ + Glycerophosphoglycerol + octadecenoate in the cytosol. Lysophospholipase L2 (2-acylglycerophosphoglycerol, n-C18:1) (EC 3.1.1.5), no gene assigned.
- ATP + L-Lysine + H+ + tRNA(Lys) => PPi + AMP + L-Lysine-tRNA (Lys) in the cytosol. Lysyl-tRNA synthetase (EC 6.1.1.6), no gene assigned.
- H2O + two disacharide linked murein units, pentapeptide crosslinked tetrapeptide (A2pm->D-ala) (middle of chain) <=> Ala-Ala + two disacharide linked murein units, tripeptide crosslinked tetrapeptide (A2pm->D-ala) (middle of chain) in the cytosol. murein L,D-carboxypeptidase (murein5px4p) (periplasm) (EC 3.4.17.13), no gene assigned.
- H2O + two linked disacharide pentapeptide murein units (uncrosslinked, middle of chain) <=> Ala-Ala + two linked disacharide pentapeptide and tripeptide murein units (uncrosslinked, middle of chain) in the cytosol. murein L,D-carboxypeptidase (murein5p5p) (periplasm) (EC 3.4.17.13), no gene assigned.
- H2O + two disacharide linked murein units, pentapeptide corsslinked tripeptide (A2pm->A2pm) (middle of chain) <=> Ala-Ala + two disacharide linked murein units, tripeptide crosslinked tripeptide (A2pm->A2pm) (middle of chain) in the cytosol. murein L,D-carboxypeptidase (murein5px3p) (periplasm) (EC 3.4.17.13), no gene assigned.
- H2O + dIMP => Phosphate + H+ + Deoxyinosine in the cytosol. 5'-nucleotidase (dIMP) (EC 3.1.3.5), no gene assigned.
- H2O + GTP => H+ + Guanosine + Triphosphate in the cytosol. Nucleoside triphosphate tripolyhydrolase (EC 3.1.5.1), no gene assigned.
- ATP + Phosphate + H+ <=> ADP + PPi in the cytosol. polyphosphate kinase (EC 2.7.4.1), no gene assigned.
- NADH + H+ + L-Sorbose => NAD + D-Gulitol in the cytosol. L-sorbitol dehydrogenase (L-sorbose-producing) (EC 1.1.1.14), no gene assigned.
- Amylose <=> Glycogen in the cytosol. 1,4-alpha-glucan branching enzyme (EC 2.4.1.18), no gene assigned.
- Phosphate + H+ + Glycogen <=> Glucose-1-phosphate + glycogen(n-1) in the cytosol. cpd00155 phosphorylase (EC 2.4.1.1), no gene assigned.
- Phosphate + H+ + branching glycogen <=> Glucose-1-phosphate + glycogen(n-1)branch in the cytosol. glycogen phosphorylase (EC 2.4.1.1), no gene assigned.
- ADPglucose + glycogen(n-1) <=> ADP + Glycogen in the cytosol. glycogen synthase (ADPGlc) (EC 2.4.1.21), no gene assigned.
- Glycogen <=> branching glycogen in the cytosol. 1,4-alpha-glucan branching enzyme (glycogen -> bglycogen) (EC 2.4.1.18), no gene assigned.
- UDP-glucose + glycogen(n-1) <=> UDP + Glycogen in the cytosol. glycogen synthase (UDPGlc) (EC 2.4.1.11), no gene assigned.
- NADH + L-Glutamyl 5-phosphate <=> NAD + Phosphate + L-Glutamate5-semialdehyde in the cytosol. glutamate-5-semialdehyde dehydrogenase (EC 1.2.1.41), no gene assigned.
- H2O + trans-Hexacos-2-enoyl-CoA <=> (S)-3-Hydroxyhexacosyl-CoA in the cytosol. 3-hydroxyacyl-CoA dehydratase (3-hydroxyhexacosyl-CoA), peroxisomal (EC 4.2.1.17), no gene assigned.
- NADH + H+ + Ubiquinone-6 => NAD + Ubiquinol-6 in the cytosol. NADH dehydrogenase, mitochondrial (EC 1.6.99.3), no gene assigned.
- S + Dethiobiotin => 2 H+ + BIOT in the cytosol. biotin synthase (EC 2.8.1.6), no gene assigned.
- S-Adenosyl-L-methionine + Cytosine => S-Adenosyl-homocysteine + H+ + 5-Methylcytosine in the cytosol. cytosine 5-methyltransferase (EC 2.1.1.37), no gene assigned.
- 2,3-Dihydroxy-3-methylvalerate => H2O + (R)-2-Oxo-3-methylpentanoate in the cytosol. dihydroxy-acid dehydratase (2,3-dihydroxy-3-methylpentanoate) (EC 4.2.1.9), no gene assigned.
- Starch <=> Dextrin in the cytosol. alpha-amylase (EC 3.2.1.1), no gene assigned.
- 2 H2O + Arabinan <=> 3 L-Arabinose in the cytosol. alpha-N-arabinofuranosidase (EC 3.2.1.55), no gene assigned.
- H2O + Salicin-6P => D-glucose-6-phosphate + Saligenin in the cytosol. Salicin 6-phosphate glucohydrolase (EC 3.2.1.86), no gene assigned.
- H2O + 1,4-beta-D-Xylan <=> Xylose in the cytosol. xylan 1,4-beta-xylosidase (EC 3.2.1.37), no gene assigned.
- H2O + CMP + H+ => NH3 + UMP in the cytosol. dCMP deaminase (CMP) (EC 3.5.4.12), no gene assigned.
- NAD + GTP => NADP + GDP in the cytosol. NAD kinase (GTP) (EC 2.7.1.23), no gene assigned.
- NAD + dGTP => NADP + dGDP in the cytosol. NAD kinase (dGTP) (EC 2.7.1.23), no gene assigned.
- NAD + TTP => NADP + dTDP in the cytosol. NAD kinase (dTTP) (EC 2.7.1.23), no gene assigned.
- 3 H2O + 2,3-diketo5-methylthio-1-phosphopentane => Phosphate + Formate + 7 H+ + 4-methylthio 2-oxobutyrate in the cytosol. 2,3-diketo-5-methylthio-1-phosphopentane degradation reaction, no gene assigned.
- H2O + ATP + Cbl <=> Phosphate + PPi + Calomide in the cytosol. cob(I)alamin adenosyltransferase (EC 2.5.1.17), no gene assigned.
- 45 CDPglycerol + N-Acetyl-beta-D-mannosaminyl-1,4-N-acetyl-D- glucosaminyldiphosphoundecaprenol => 45 CMP + Prenol-45n teichoic acid in the cytosol. CDP-glycerol:poly(glycerophosphate) glycerophosphotransferase (EC 2.7.8.12), no gene assigned.
- 45 UDP-glucose + Prenol-45n teichoic acid => 45 UDP + Prenol-45n teichoic acid-glucose substituted in the cytosol. Poly(glycerol-phosphate) alpha-glucosyltransferase (EC 2.4.1.52), no gene assigned.
- CO2 + Diisoheptadecanoylphosphatidylethanolamine => 2 H+ + Diisoheptadecanoylphosphatidylserine in the cytosol. isoheptadecanoyl-phosphatidylserine decarboxylase (EC 4.1.1.65), no gene assigned.
- CO2 + Dianteisoheptadecanoylphosphatidylethanolamine => 2 H+ + Dianteisoheptadecanoylphosphatidylserine in the cytosol. anteisoheptadecanoyl-phosphatidylserine decarboxylase (EC 4.1.1.65), no gene assigned.
- CO2 + Diisotetradecanoylphosphatidylethanolamine => 2 H+ + Diisotetradecanoylphosphatidylserine in the cytosol. isotetradecanoyl-phosphatidylserine decarboxylase (EC 4.1.1.65), no gene assigned.
- CO2 + Diisopentadecanoylphosphatidylethanolamine => 2 H+ + Diisopentadecanoylphosphatidylserine in the cytosol. isopentadecanoyl-phosphatidylserine decarboxylase (EC 4.1.1.65), no gene assigned.
- CO2 + Dianteisopentadecanoylphosphatidylethanolamine => 2 H+ + Dianteisopentadecanoylphosphatidylserine in the cytosol. anteisopentadecanoyl-phosphatidylserine decarboxylase (EC 4.1.1.65), no gene assigned.
- CO2 + Diisohexadecanoylphosphatidylethanolamine => 2 H+ + Diisohexadecanoylphosphatidylserine in the cytosol. isohexadecanoyl-phosphatidylserine decarboxylase (EC 4.1.1.65), no gene assigned.
- ATP + 1,2-Diisoheptadecanoyl-sn-glycerol => ADP + 1,2-diisoheptadecanoyl-sn-glycerol 3-phosphate in the cytosol. isoheptadecanoyl-Diacylglycerol kinase (EC 2.7.1.107), no gene assigned.
- ATP + 1,2-Dianteisoheptadecanoyl-sn-glycerol => ADP + 1,2-dianteisoheptadecanoyl-sn-glycerol 3-phosphate in the cytosol. anteisoheptadecanoyl-Diacylglycerol kinase (EC 2.7.1.107), no gene assigned.
- ATP + 1,2-Diisotetradecanoyl-sn-glycerol => ADP + 1,2-diisotetradecanoyl-sn-glycerol 3-phosphate in the cytosol. isotetradecanoyl-Diacylglycerol kinase (EC 2.7.1.107), no gene assigned.
- ATP + 1,2-Diisopentadecanoyl-sn-glycerol => ADP + 1,2-diisopentadecanoyl-sn-glycerol 3-phosphate in the cytosol. isopentadecanoyl-Diacylglycerol kinase (EC 2.7.1.107), no gene assigned.
- ATP + 1,2-Dianteisopentadecanoyl-sn-glycerol => ADP + 1,2-dianteisopentadecanoyl-sn-glycerol 3-phosphate in the cytosol. anteisopentadecanoyl-Diacylglycerol kinase (EC 2.7.1.107), no gene assigned.
- ATP + 1,2-Diisohexadecanoyl-sn-glycerol => ADP + 1,2-diisohexadecanoyl-sn-glycerol 3-phosphate in the cytosol. isohexadecanoyl-Diacylglycerol kinase (EC 2.7.1.107), no gene assigned.
- 24 CDPglycerol + Diglucosyl-1,2 dipalmitoylglycerol => 24 CMP + Palmitoyllipoteichoic acid (n=24), linked, unsubstituted in the cytosol. palmitoyl-lipoteichoic acid synthesis (n=24), linked, unsubstituted (EC 2.7.8.12), no gene assigned.
- 24 UDP-glucose + Palmitoyllipoteichoic acid (n=24), linked, unsubstituted => 24 UDP + Palmitoyllipoteichoic acid (n=24), linked, glucose substituted in the cytosol. palmitoyl-lipoteichoic acid synthesis (n=24), linked, glucose substituted (EC 2.4.1.52), no gene assigned.
- 24 CDPglycerol + Diglucosyl-1,2 dimyristoylglycerol => 24 CMP + Myristoyllipoteichoic acid (n=24), linked, unsubstituted in the cytosol. myristoyl-lipoteichoic acid synthesis (n=24), linked, unsubstituted (EC 2.7.8.12), no gene assigned.
- 24 UDP-glucose + Myristoyllipoteichoic acid (n=24), linked, unsubstituted => 24 UDP + Myristoyllipoteichoic acid (n=24), linked, glucose substituted in the cytosol. myristoyl-lipoteichoic acid synthesis (n=24), linked, glucose substituted (EC 2.4.1.52), no gene assigned.
- 24 CDPglycerol + Diglucosyl-1,2 distearoylglycerol => 24 CMP + Stearoyllipoteichoic acid (n=24), linked, unsubstituted in the cytosol. stearoyl-lipoteichoic acid synthesis (n=24), linked, unsubstituted (EC 2.7.8.12), no gene assigned.
- 24 UDP-glucose + Stearoyllipoteichoic acid (n=24), linked, unsubstituted => 24 UDP + Stearoyllipoteichoic acid (n=24), linked, glucose substituted in the cytosol. stearoyl-lipoteichoic acid synthesis (n=24), linked, glucose substituted (EC 2.4.1.52), no gene assigned.
- 24 CDPglycerol + Diglucosyl-1,2 diisoheptadecanoylglycerol => 24 CMP + Isoheptadecanoyllipoteichoic acid (n=24), linked, unsubstituted in the cytosol. isoheptadecanoyl-lipoteichoic acid synthesis (n=24), linked, unsubstituted (EC 2.7.8.12), no gene assigned.
- 24 UDP-glucose + Isoheptadecanoyllipoteichoic acid (n=24), linked, unsubstituted => 24 UDP + Isoheptadecanoyllipoteichoic acid (n=24), linked, glucose substituted in the cytosol. isoheptadecanoyl-lipoteichoic acid synthesis (n=24), linked, glucose substituted (EC 2.4.1.52), no gene assigned.
- 24 CDPglycerol + Diglucosyl-1,2 dianteisoheptadecanoylglycerol => 24 CMP + Anteisoheptadecanoyllipoteichoic acid (n=24), linked, unsubstituted in the cytosol. anteisoheptadecanoyl-lipoteichoic acid synthesis (n=24), linked, unsubstituted (EC 2.7.8.12), no gene assigned.
- 24 UDP-glucose + Anteisoheptadecanoyllipoteichoic acid (n=24), linked, unsubstituted => 24 UDP + Anteisoheptadecanoyllipoteichoic acid (n=24), linked, glucose substituted in the cytosol. anteisoheptadecanoyl-lipoteichoic acid synthesis (n=24), linked, glucose substituted (EC 2.4.1.52), no gene assigned.
- 24 CDPglycerol + Diglucosyl-1,2 diisotetradecanoylglycerol => 24 CMP + Isotetradecanoyllipoteichoic acid (n=24), linked, unsubstituted in the cytosol. isotetradecanoyl-lipoteichoic acid synthesis (n=24), linked, unsubstituted (EC 2.7.8.12), no gene assigned.
- 24 UDP-glucose + Isotetradecanoyllipoteichoic acid (n=24), linked, unsubstituted => 24 UDP + Isotetradecanoyllipoteichoic acid (n=24), linked, glucose substituted in the cytosol. isotetradecanoyl-lipoteichoic acid synthesis (n=24), linked, glucose substituted (EC 2.4.1.52), no gene assigned.
- 24 CDPglycerol + Diglucosyl-1,2 diisopentadecanoylglycerol => 24 CMP + Isopentadecanoyllipoteichoic acid (n=24), linked, unsubstituted in the cytosol. isopentadecanoyl-lipoteichoic acid synthesis (n=24), linked, unsubstituted (EC 2.7.8.12), no gene assigned.
- 24 UDP-glucose + Isopentadecanoyllipoteichoic acid (n=24), linked, unsubstituted => 24 UDP + Isopentadecanoyllipoteichoic acid (n=24), linked, glucose substituted in the cytosol. isopentadecanoyl-lipoteichoic acid synthesis (n=24), linked, glucose substituted (EC 2.4.1.52), no gene assigned.
- 24 CDPglycerol + Diglucosyl-1,2 dianteisopentadecanoylglycerol => 24 CMP + Anteisopentadecanoyllipoteichoic acid (n=24), linked, unsubstituted in the cytosol. anteisopentadecanoyl-lipoteichoic acid synthesis (n=24), linked, unsubstituted (EC 2.7.8.12), no gene assigned.
- 24 UDP-glucose + Anteisopentadecanoyllipoteichoic acid (n=24), linked, unsubstituted => 24 UDP + Anteisopentadecanoyllipoteichoic acid (n=24), linked, glucose substituted in the cytosol. anteisopentadecanoyl-lipoteichoic acid synthesis (n=24), linked, glucose substituted (EC 2.4.1.52), no gene assigned.
- 24 CDPglycerol + Diglucosyl-1,2 diisohexadecanoylglycerol => 24 CMP + Isohexadecanoyllipoteichoic acid (n=24), linked, unsubstituted in the cytosol. isohexadecanoyl-lipoteichoic acid synthesis (n=24), linked, unsubstituted (EC 2.7.8.12), no gene assigned.
- 24 UDP-glucose + Isohexadecanoyllipoteichoic acid (n=24), linked, unsubstituted => 24 UDP + Isohexadecanoyllipoteichoic acid (n=24), linked, glucose substituted in the cytosol. isohexadecanoyl-lipoteichoic acid synthesis (n=24), linked, glucose substituted (EC 2.4.1.52), no gene assigned.
- S-Adenosyl-L-methionine + tRNA uridine => S-Adenosyl-homocysteine + H+ + tRNA containing thymine in the cytosol. S-Adenosyl-L-methionine:tRNA (uracil-5-)-methyltransferase (EC 2.1.1.35), no gene assigned.
- S-Adenosyl-L-methionine + tRNA guanine => S-Adenosyl-homocysteine + H+ + tRNA containing N1-methylguanine in the cytosol. S-Adenosyl-L-methionine:tRNA (guanine-N1-)-methyltransferase (EC 2.1.1.31), no gene assigned.
- H2O + Penicillin G => H+ + Benzylpenicilloic acid in the cytosol. rxn11599 (EC 3.5.2.6), no gene assigned.
- NAD + 4-(Phosphonooxy)-threonine <=> NADH + CO2 + 3-Amino-2-oxopropyl phosphate in the cytosol. 4-(phosphonooxy)threonine:NAD oxidoreductase (EC 1.1.1.262), no gene assigned.
- S-Adenosyl-L-methionine + tRNA UpsiC => S-Adenosyl-homocysteine + H+ + tRNA TpsiC in the cytosol. S-Adenosyl-L-methionine:tRNA (uracil-5-)-methyltransferase (EC 2.1.1.35), no gene assigned.
- Fe2+ + Protoporphyrin <=> Heme + 2 H+ in the cytosol. ferrochelatase, no gene assigned.
- PPi + AICAR <=> PRPP + C04051 in the cytosol. adenine phosphoribosyltransferase (EC 2.4.2.7), no gene assigned.
- H2O + Crotonyl-CoA <=> 3-Hydroxybutyryl-CoA in the cytosol. 3-Hydroxybutyryl-CoA-hydratase, no gene assigned.
- NAD + 3-Hydroxybutyryl-CoA <=> NADH + H+ + Acetoacetyl-CoA in the cytosol. 3-Hydroxybutyryl-CoA-reductase, no gene assigned.
- NADP + H+ + ferrodoxin (reduced form 4:2) <=> NADPH + ferrodoxin (oxidized form 4:2) in the cytosol. ferredoxin-NADP reductase (EC 1.18.1.2), no gene assigned.
- NADH + H+ + methylmenaquinone 7 => NAD + methymenaquinol 7 in the cytosol. NADH dehydrogenase (methylmenaquinone7 & no proton) (EC 1.6.99.3), no gene assigned.
- L-Proline + Ubiquinone-8 => H+ + 1-Pyrroline-5-carboxylate + Ubiquinol-8 in the cytosol. proline oxidase (EC 1.5.1.2), no gene assigned.
- 2 Undecaprenyl-diphospho-N-acetylmuramoyl--N-acetylglucosamine-L-ala-D-glu-meso-2-6-diaminopimeloyl-D-ala-D-ala => 2 H+ + 2 Bactoprenyl diphosphate + two linked disacharide pentapeptide murein units (uncrosslinked, middle of chain) in the cytosol. Peptidoglycan subunit synthesis, no gene assigned.
- ATP + N-Acetyl-D-hexosamine <=> ADP + N-Acetyl-alpha-D-hexosamine 1-phosphate in the cytosol. ATP:N-acetyl-D-hexosamine 1-phosphotransferase (EC 2.7.1.162), no gene assigned.
- ATP + tRNA uridine + C15812 <=> PPi + AMP + C15811 + tRNA containing s2U in the cytosol. [enzyme]-S-sulfanylcysteine:tRNA-uridine sulfurtransferase(ATP-hydrolysing) (EC 2.8.1.4), no gene assigned.
- 2 H+ + 2 Cytochrome c2+ + Nitrate => H2O + Nitrite + 2 Cytochrome c3+ in the cytosol. Nitrite:(acceptor) oxidoreductase (EC 1.7.99.4), no gene assigned.